AGORA2 Escherichia coli KTE117: Cell wall biosynthesis
Organism: Escherichia coli KTE117
39 reactions and 37 genes.

1. R07384 (CDPEAS)
   CMP + 2 proton + Plasmenylethanolamine ⇌ 1-Alkenyl-2-acylglycerol + CDP-ethanolamine(1-)  (cytosol)
   Genes: WIG_RS21415 or WP_000964131.1

2. Ethanolamine ammonia-lyase (ETHAAL), EC 4.3.1.7
   Ethanolamine → Acetaldehyde + Ammonium  (cytosol)
   Genes: (WP_000769961.1 or WIG_RS09710) or (WP_001613572.1 or WIG_RS09715) or (WIG_RS16335 or WP_000423742.1)

3. Ethanolamine phosphorylase (ETHAP), EC 4.99.1.-
   Ethanolamine + hydrogenphosphate → (2-Aminoethyl)phosphonate + Hydrogen peroxide  (cytosol)
   Genes: WIG_RS05320

4. glucosamine-1-phosphate N-acetyltransferase (G1PACT), EC 2.3.1.157
   Acetyl-CoA + D-Glucosamine 1-phosphate → N-Acetyl-D-glucosamine 1-phosphate + Coenzyme A + proton  (cytosol)
   Genes: 1169378.3.3879_5_4.peg

5. glutamine synthetase (uaaAgld) (GLNSP1), EC 6.3.1.2
   ATP + Ammonium + Undecaprenyl-diphospho-N-acetylmuramoyl-(N-acetylglucosamine)-L-alanyl-D-glutamyl-L-lysyl-D-alanyl-D-alanine → ADP + proton + hydrogenphosphate + Undecaprenyl-diphospho-N-acetylmuramoyl-(N-acetylglucosamine)-L-alanyl-D-glutaminyl-L-lysyl-D-alanyl-D-alanine  (cytosol)
   Genes: WIG_RS02860

6. 3-hydroxybutyryl-CoA dehydrogenase (HBCD), EC 1.1.1.157
   3-hydroxyadipyl-CoA + Nicotinamide adenine dinucleotide → 2 proton + Nicotinamide adenine dinucleotide - reduced + 3-Oxoadipyl-CoA  (cytosol)

7. Hexadecanoyl(palmitoyl)-glycerol-3-phosphate O-acyltransferase (HDG3PACT)
   Glycerol 3-phosphate + fa6coa,Iso-C16:0 CoA Isohexadecanoyl-CoA ⇌ 1-hexadecanoyl-sn-glycerol 3-phosphate + Coenzyme A  (cytosol)
   Genes: (WIG_RS01980 or WP_001272796.1) or (WIG_RS06700 and WIG_RS16540)

8. phosphoglucosamine mutase (PGAMT), EC 5.4.2.10
   D-Glucosamine 1-phosphate ⇌ D-Glucosamine 6-phosphate  (cytosol)
   Genes: 1169378.3.3329_3.peg

9. Stearoyl-glycerol-3-phosphate O-acyltransferase (SGAT)
   Glycerol 3-phosphate + Stearoyl-CoA (n-C18:0CoA) → 1-octadecanoyl-sn-glycerol 3-phosphate + Coenzyme A  (cytosol)
   Genes: (WIG_RS01980 or WP_001272796.1) or (WIG_RS16540 and WIG_RS06700)

10. Tetradecanoyl-CoA(myristoyl)-glycerol-3-phosphate O-acyltransferase (TDG3PACT)
   Glycerol 3-phosphate + Tetradecanoyl-CoA (n-C14:0CoA) ⇌ 1-tetradecanoyl-sn-glycerol 3-phosphate + Coenzyme A  (cytosol)
   Genes: (WP_001272796.1 or WIG_RS01980) or (WIG_RS16540 and WIG_RS06700)

11. dTDP-4-amino-4,6-dideoxy-D-glucose transaminase (TDPAGTA), EC 2.6.1.59
   dTDP-4-dehydro-6-deoxy-alpha-D-glucose(2-) + L-glutamate → 2-Oxoglutarate + dTDP-4-amino-4,6-dideoxy-D-galactose  (cytosol)
   Genes: WIG_RS03235

12. dTDP-4-amino-4,6-dideoxy-D-glucose acetyltransferase (TDPADGAT), EC 2.3.1.210
   Acetyl-CoA + dTDP-4-amino-4,6-dideoxy-D-galactose → Coenzyme A + dTDP-4-acetamido-4,6-dideoxy-D-galactose + proton  (cytosol)
   Genes: WIG_RS03240

13. DTDP-4-Dehydrorhamnose 3, 5-Epimerase (TDPDRE), EC 5.1.3.13
   dTDP-4-dehydro-6-deoxy-alpha-D-glucose(2-) → dTDP-4-dehydro-6-deoxy-L-mannose(2-)  (cytosol)

14. myristoyl-lipoteichoic acid synthesis (n=24), linked, N-acetylglucosamine substituted (TECA5S140), EC 2.7.8.-
   Myristoyllipoteichoic acid (n=24), linked, unsubstituted + 24 UDP-N-acetyl-alpha-D-glucosamine(2-) ⇌ 24 proton + Myristoyllipoteichoic acid (n=24), linked, N-acetyl-D-glucosamine + 24 UDP  (cytosol)
   Genes: WIG_RS03270

15. palmitoyl-lipoteichoic acid synthesis (n=24), linked, N-acetylglucosamine substituted (TECA5S160), EC 2.7.8.-
   Palmitoyllipoteichoic acid (n=24), linked, unsubstituted + 24 UDP-N-acetyl-alpha-D-glucosamine(2-) ⇌ 24 proton + Palmitoyllipoteichoic acid (n=24), linked, N-acetyl-D-glucosamine + 24 UDP  (cytosol)
   Genes: WIG_RS03270

16. stearoyl-lipoteichoic acid synthesis (n=24), linked, N-acetylglucosamine substituted (TECA5S180), EC 2.7.8.-
   Stearoyllipoteichoic acid (n=24), linked, unsubstituted + 24 UDP-N-acetyl-alpha-D-glucosamine(2-) ⇌ 24 proton + Stearoyllipoteichoic acid (n=24), linked, N-acetyl-D-glucosamine + 24 UDP  (cytosol)
   Genes: WIG_RS03270

17. anteisopentadecanoyl-lipoteichoic acid synthesis (n=24), linked, N-acetylglucosamine substituted (TECA5SAI15), EC 2.7.8.-
   Anteisopentadecanoyllipoteichoic acid (n=24), linked, unsubstituted + 24 UDP-N-acetyl-alpha-D-glucosamine(2-) ⇌ Anteisopentadecanoyllipoteichoic acid (n=24), linked, N-acetyl-D-glucosamine + 24 proton + 24 UDP  (cytosol)
   Genes: WIG_RS03270

18. anteisoheptadecanoyl-lipoteichoic acid synthesis (n=24), linked, N-acetylglucosamine substituted (TECA5SAI17), EC 2.7.8.-
   Anteisoheptadecanoyllipoteichoic acid (n=24), linked, unsubstituted + 24 UDP-N-acetyl-alpha-D-glucosamine(2-) ⇌ Anteisoheptadecanoyllipoteichoic acid (n=24), linked, N-acetyl-D-glucosamine + 24 proton + 24 UDP  (cytosol)
   Genes: WIG_RS03270

19. isotetradecanoyl-lipoteichoic acid synthesis (n=24), linked, N-acetylglucosamine substituted (TECA5SI14), EC 2.7.8.-
   Isotetradecanoyllipoteichoic acid (n=24), linked, unsubstituted + 24 UDP-N-acetyl-alpha-D-glucosamine(2-) ⇌ 24 proton + Isotetradecanoyllipoteichoic acid (n=24), linked, N-acetyl-D-glucosamine + 24 UDP  (cytosol)
   Genes: WIG_RS03270

20. isopentadecanoyl-lipoteichoic acid synthesis (n=24), linked, N-acetylglucosamine substituted (TECA5SI15), EC 2.7.8.-
   Isopentadecanoyllipoteichoic acid (n=24), linked, unsubstituted + 24 UDP-N-acetyl-alpha-D-glucosamine(2-) ⇌ 24 proton + Isopentadecanoyllipoteichoic acid (n=24), linked, N-acetyl-D-glucosamine + 24 UDP  (cytosol)
   Genes: WIG_RS03270

21. isohexadecanoyl-lipoteichoic acid synthesis (n=24), linked, N-acetylglucosamine substituted (TECA5SI16), EC 2.7.8.-
   Isohexadecanoyllipoteichoic acid (n=24), linked, unsubstituted + 24 UDP-N-acetyl-alpha-D-glucosamine(2-) ⇌ 24 proton + Isohexadecanoyllipoteichoic acid (n=24), linked, N-acetyl-D-glucosamine + 24 UDP  (cytosol)
   Genes: WIG_RS03270

22. isoheptadecanoyl-lipoteichoic acid synthesis (n=24), linked, N-acetylglucosamine substituted (TECA5SI17), EC 2.7.8.-
   Isoheptadecanoyllipoteichoic acid (n=24), linked, unsubstituted + 24 UDP-N-acetyl-alpha-D-glucosamine(2-) ⇌ 24 proton + Isoheptadecanoyllipoteichoic acid (n=24), linked, N-acetyl-D-glucosamine + 24 UDP  (cytosol)
   Genes: WIG_RS03270

23. UDP-N-acetylenolpyruvoylglucosamine reductase (UAPGR), EC 1.1.1.158
   proton + Nicotinamide adenine dinucleotide phosphate - reduced + UDP-N-acetyl-3-O-(1-carboxyvinyl)-D-glucosamine → Nicotinamide adenine dinucleotide phosphate + UDP-N-acetylmuramate  (cytosol)
   Genes: WIG_RS02330 or WP_001612140.1

24. UDP-N-acetylmuramoyl-L-alanine synthetase (UAMAS), EC 6.3.2.8
   L-alanine + ATP + UDP-N-acetylmuramate → ADP + proton + hydrogenphosphate + UDP-N-acetylmuramoyl-L-alanine  (cytosol)
   Genes: WIG_RS21395 or (WP_001612663.1 or WP_001613136.1)

25. UDP-N-acetylmuramoyl-L-alanyl-D-glutamate synthetase (UAMAGS), EC 6.3.2.9
   ATP + D-Glutamate + UDP-N-acetylmuramoyl-L-alanine → ADP + proton + hydrogenphosphate + UDP-N-acetylmuramoyl-L-alanyl-D-glutamate  (cytosol)
   Genes: WIG_RS21410

26. UDP-N-acetylmuramoyl-L-alanyl-D-glutamate:L-lysine ligase (AMAGLL)
   ATP + L-lysine + UDP-N-acetylmuramoyl-L-alanyl-D-glutamate ⇌ ADP + proton + hydrogenphosphate + UDP-N-acetylmuramoyl-L-alanyl-alpha-D-glutamyl-L-lysine  (cytosol)
   Genes: WIG_RS07505 or WP_000192751.1

27. UDP-N-acetylmuramoyl-L-alanyl-D-glutamyl-meso-2,6-diaminopimelate synthetase (UAAGDS), EC 6.3.2.13
   meso-2,6-Diaminoheptanedioate + ATP + UDP-N-acetylmuramoyl-L-alanyl-D-glutamate → ADP + proton + hydrogenphosphate + UDP-N-acetylmuramoyl-L-alanyl-D-gamma-glutamyl-meso-2,6-diaminopimelate  (cytosol)
   Genes: WIG_RS21425

28. UDP-N-acetylmuramoyl-L-alanyl-D-glutamyl-meso-2,6-diaminopimeloyl-D-alanyl-D-alanine synthetase (UGMDDS), EC 6.3.2.15
   D-Alanyl-D-alanine + ATP + UDP-N-acetylmuramoyl-L-alanyl-D-gamma-glutamyl-meso-2,6-diaminopimelate → ADP + proton + hydrogenphosphate + UDP-N-acetylmuramoyl-L-alanyl-D-glutamyl-meso-2,6-diaminopimeloyl-D-alanyl-D-alanine  (cytosol)

29. phospho-N-acetylmuramoyl-pentapeptide-transferase (meso-2,6-diaminopimelate) (PAPPT3), EC 2.7.8.13
   Undecaprenyl phosphate + UDP-N-acetylmuramoyl-L-alanyl-D-glutamyl-meso-2,6-diaminopimeloyl-D-alanyl-D-alanine → Undecaprenyl-diphospho-N-acetylmuramoyl-L-alanyl-D-glutamyl-meso-2,6-diaminopimeloyl-D-alanyl-D-alanine + UMP  (cytosol)
   Genes: WP_000964131.1 or WIG_RS21415

30. UDP-N-acetylglucosamine-N-acetylmuramyl-(pentapeptide)pyrophosphoryl-undecaprenol N-acetylglucosamine transferase (UAGPT3), EC 2.4.1.227
   UDP-N-acetyl-alpha-D-glucosamine(2-) + Undecaprenyl-diphospho-N-acetylmuramoyl-L-alanyl-D-glutamyl-meso-2,6-diaminopimeloyl-D-alanyl-D-alanine → proton + Undecaprenyl-diphospho-N-acetylmuramoyl-(N-acetylglucosamine)-L-ala-D-glu-meso-2,6-diaminopimeloyl-D-ala-D-ala + UDP  (cytosol)
   Genes: WP_000016559.1 or WIG_RS21400

31. glutamine synthetase (uaagmda) (GLNSP3), EC 6.3.1.2
   ATP + Ammonium + Undecaprenyl-diphospho-N-acetylmuramoyl-(N-acetylglucosamine)-L-ala-D-glu-meso-2,6-diaminopimeloyl-D-ala-D-ala → ADP + proton + hydrogenphosphate + Undecaprenyl-diphospho-N-acetylmuramoyl-(N-acetylglucosamine)-L-alanyl-D-glutaminyl-meso-2,6-diaminopimeloyl-D-alanyl-D-alanine  (cytosol)
   Genes: WIG_RS02860

32. Peptidoglycan subunit synthesis (PEPGLY)
   Peptidoglycan polymer (n-1 subunits) + proton + Undecaprenyl-diphospho-N-acetylmuramoyl-(N-acetylglucosamine)-L-ala-D-glu-meso-2,6-diaminopimeloyl-D-ala-D-ala → Peptidoglycan polymer (n subunits) + Carbon dioxide + Undecaprenyl diphosphate  (cytosol)
   Genes: WIG_RS21110 or WIG_RS05210

33. undecaprenyl-diphosphatase (UDCPDP), EC 3.6.1.27
   Water + Undecaprenyl diphosphate → proton + hydrogenphosphate + Undecaprenyl phosphate  (cytosol)
   Genes: WIG_RS06710 or WP_001612704.1 or WP_001281927.1

34. UDP-N-acetylglucosamine:undecaprenylphosphate N-acetylglucosamine -1-phosphate transferase (ACGAMT), EC 2.7.8.33
   UDP-N-acetyl-alpha-D-glucosamine(2-) + Undecaprenyl phosphate → UMP + Undecaprenyl diphospho N-acetyl-glucosamine  (cytosol)
   Genes: WIG_RS03270

35. phospho-N-acetylmuramoyl-pentapeptide-transferase (gamma-glutamate) (PAPPT2), EC 2.7.8.13
   UDP-N-acetylmuramoyl-L-alanyl-gamma-D-glutamyl-L-lysyl-D-alanyl-D-alanine + Undecaprenyl phosphate → Undecaprenyl-diphospho-N-acetylmuramoyl-L-alanyl-gamma-D-glutamyl-L-lysyl-D-alanyl-D-alanine + UMP  (cytosol)
   Genes: WIG_RS21415 or WP_000964131.1

36. UDP-N-acetylglucosamine-N-acetylmuramyl-(pentapeptide)pyrophosphoryl-undecaprenol N-acetylglucosamine transferase (UAGPT2), EC 2.4.1.227
   Undecaprenyl-diphospho-N-acetylmuramoyl-L-alanyl-gamma-D-glutamyl-L-lysyl-D-alanyl-D-alanine + UDP-N-acetyl-alpha-D-glucosamine(2-) → proton + Undecaprenyl-diphospho-N-acetylmuramoyl-(N-acetylglucosamine)-L-alanyl-gamma-D-glutamyl-L-lysyl-D-alanyl-D-alanine + UDP  (cytosol)
   Genes: WIG_RS21400 or WP_000016559.1

37. glutamine synthetase (uaaGgla) (GLNSP2), EC 6.3.1.2
   ATP + Ammonium + Undecaprenyl-diphospho-N-acetylmuramoyl-(N-acetylglucosamine)-L-alanyl-gamma-D-glutamyl-L-lysyl-D-alanyl-D-alanine → ADP + proton + hydrogenphosphate + Undecaprenyl-diphospho-N-acetylmuramoyl-(N-acetylglucosamine)-L-alanyl-D-isoglutaminyl-L-lysyl-D-alanyl-D-alanine  (cytosol)
   Genes: WIG_RS02860

38. Undecaprenyl diphosphate synthase (UDCPDPS), EC 2.5.1.31
   Farnesyl diphosphate + 8 Isopentenyl diphosphate → 8 Diphosphate + Undecaprenyl diphosphate  (cytosol)
   Genes: WIG_RS20995

39. URFGTT, EC 2.1.1.-
   2-Octaprenyl-6-methoxy-1,4-benzoquinone + S-Adenosyl-L-methionine → 2-Octaprenyl-3-methyl-6-methoxy-1,4-benzoquinone + S-Adenosyl-L-homocysteine + proton  (cytosol)
   Genes: 1169378.3.3973_13.peg